EMBL GEMs Providencia stuartii MRSN 2154: Phosphate and sulfur
Organism: Providencia stuartii MRSN 2154
8 reactions and 2 genes.
The model file names no subsystems; reactions are grouped by the subsystem or pathway that their identifiers have in BiGG, VMH, KEGG or MetaCyc, so a group may be only a fragment of its pathway.

- O2 + Ethanesulfonate + Flavin mononucleotide reduced -> Acetaldehyde + FMN + H+ + H2O + Sulfite in the cytosol. FMN dependent monooxygenase  ethanesulfonate, encoded by ssuD [WP_014656153_1].
- 4 H+ + 3 NADPH + Sulfite -> 3 H2O + Hydrogen sulfide + 3 NADP+ in the cytosol. Sulfite reductase  NADPH2 (EC 1.8.1.2), encoded by VQ573_RS15620 [WP_014657678_1].
- Methanesulfonate + O2 + Flavin mononucleotide reduced -> Formaldehyde + FMN + H+ + H2O + Sulfite in the cytosol. FmnRD dependent monooxygenase  methanesulfonate, encoded by ssuD [WP_014656153_1].
- O2 + Butanesulfonate + Flavin mononucleotide reduced -> Butanal + FMN + H+ + H2O + Sulfite in the cytosol. FMN dependent monooxygenase  butanesulfonate, encoded by ssuD [WP_014656153_1].
- O2 + Flavin mononucleotide reduced + Hexanesulfonate -> FMN + H+ + H2O + Sulfite + Hexanal in the cytosol. FMN dependent monooxygenase  hexanesulfonate, encoded by ssuD [WP_014656153_1].
- O2 + Taurine + Flavin mononucleotide reduced -> FMN + H+ + H2O + Sulfite + Aminoacetaldehyde in the cytosol. FMN dependent monooxygenase  taurine, encoded by ssuD [WP_014656153_1].
- O2 + Flavin mononucleotide reduced + Sulfoacetate -> FMN + Glyoxylate + H+ + H2O + Sulfite in the cytosol. FMN dependent monooxygenase  sulfoacetate, encoded by ssuD [WP_014656153_1].
- O2 + Flavin mononucleotide reduced + Isethionate -> FMN + Glycolaldehyde + H+ + H2O + Sulfite in the cytosol. FMN dependent monooxygenase  isethionate, encoded by ssuD [WP_014656153_1].